Cholesterol metabolism in Bacillus cereus MSX A1
Subsystem of AGORA2 Bacillus cereus MSX A1, a genome-scale metabolic model of Bacillus cereus MSX A1, version 2.01. It holds 5 reactions and 8 genes.

- Dimethylallyl diphosphate + Isopentenyl diphosphate -> Geranyl diphosphate + Diphosphate in the cytosol. Dimethylallyltranstransferase (EC 2.5.1.1), encoded by unknown genes and II5_RS03810.
- Geranyl diphosphate + Isopentenyl diphosphate -> Farnesyl diphosphate + Diphosphate in the cytosol. Geranyltranstransferase (EC 2.5.1.10), encoded by unknown genes and II5_RS03810 and unknown gene) or II5_RS03810.
- Farnesyl diphosphate + Isopentenyl diphosphate -> 2-trans,6-trans,10-trans-geranylgeranyl diphosphate(3-) + Diphosphate in the cytosol. Farnesyltranstransferase (EC 2.5.1.29), encoded by (WP_000776078.1 or II5_RS17305) or II5_RS17315.
- Farnesyl diphosphate + Isopentenyl diphosphate -> Diphosphate + trans,trans,cis-Geranylgeranyl diphosphate in the cytosol. Farnesyltranstransferase (Trans, Trans, Cis-Geranylgeranyl Diphosphate-Generating) (EC 2.5.1.-), encoded by II5_RS05910.
- H+ + NADH + O2 + squalene -> (S)-2,3-epoxysqualene + H2O + NAD+ in the cytosol. Squalene epoxidase (nad[c]), encoded by WP_000746518.1 or WP_001052032.1 or WP_001075736.1.